997879.7 (emmamglass/PATHGENN): Selenocompound metabolism
Organism: Bacteroides fragilis CL03T12C07
6 reactions and 28 genes.
The model file names no subsystems; reactions are grouped by the subsystem or pathway that their identifiers have in BiGG, VMH, KEGG or MetaCyc, so a group may be only a fragment of its pathway.
Identifiers like fer:FNB15_04195 are KEGG genes, often of other species, which seem to stand in for this genome's matching genes.

1. ATP:selenate adenylyltransferase (rxn23129_c), EC 2.7.7.4
   Selenate + ATP ⇌ PPi + Adenylylselenate  (cytosol)
   Genes: fer:FNB15_04195 or fte:Fluta_3921 or aol:S58_11700 or taz:TREAZ_1731 or bbt:BBta_6984 or bfr:BF1669 or thap:FNC98_04310 or alus:STSP2_00020 or bfr:BF1668 or rpb:RPB_1042

2. Hydrogen selenide:NADP+ oxidoreductase (rxn32752_c), EC 1.8.1.-, 1.8.1.9
   Selenite + 3 NADPH + 4 H+ ⇌ 3 H2O + 3 NADP + Selenide  (cytosol)
   Genes: tfa:BW733_11380 or bprs:CK3_07190 or riv:Riv7116_3851 or mgro:FZ046_18450 or tnr:Thena_0898 or bfr:BF1035 or mthn:4412656_02447 or myn:MyAD_13165 or mxe:MYXE_28560

3. Selenide,Water Dikinase (rxn27531_c), EC 2.7.9.3
   H2O + ATP + Selenide ⇌ Selenophosphate + Phosphate + AMP + H+  (cytosol)
   Genes: bmed:GYM46_14115

4. methaneselenol:NADP+ oxidoreductase (rxn16213_c), EC 1.8.1.9
   Methylselenic acid + 2 NADPH + 3 H+ ⇌ Methaneselenol + 2 H2O + 2 NADP  (cytosol)
   Genes: tfa:BW733_11380 or bprs:CK3_07190 or riv:Riv7116_3851 or mgro:FZ046_18450 or tnr:Thena_0898 or bfr:BF1035 or mthn:4412656_02447 or myn:MyAD_13165 or mxe:MYXE_28560

5. Selenocystathionine L-homocysteine-lyase (deaminating) (rxn03379_c), EC 4.4.1.8
   Selenocystathionine + H2O ⇌ NH3 + Pyruvate + Selenohomocysteine  (cytosol)
   Genes: bfr:BF0990 or bfg:BF638R_2189

6. 5-methyltetrahydropteroyltri-L-glutamate:L-selenohomocysteine Se-methyltransferase (rxn16206_c), EC 2.1.1.13, 2.1.1.14
   5-Methyltetrahydropteroyltri-L-glutamate + Selenohomocysteine ⇌ Tetrahydropteroyltri-L-glutamate + Selenomethionine  (cytosol)
   Genes: dtu:Dtur_0729 or bfs:BF9343_2953 or glo:Glov_2133 or parc:CI960_12965 or bfs:BF9343_2611 or daa:AKL17_2636

Genes: fer:FNB15_04195, fte:Fluta_3921, aol:S58_11700, taz:TREAZ_1731, bbt:BBta_6984, bfr:BF1669, thap:FNC98_04310, alus:STSP2_00020, bfr:BF1668, rpb:RPB_1042, tfa:BW733_11380, bprs:CK3_07190, riv:Riv7116_3851, mgro:FZ046_18450, tnr:Thena_0898, bfr:BF1035, mthn:4412656_02447, myn:MyAD_13165, mxe:MYXE_28560, dtu:Dtur_0729, bfs:BF9343_2953, glo:Glov_2133, parc:CI960_12965, bfs:BF9343_2611, daa:AKL17_2636, bfr:BF0990, bfg:BF638R_2189, bmed:GYM46_14115